Dioxin degradation - Geobacillus sp. JS12
KEGG pathway gej00621
Organism: Geobacillus sp. JS12 (Prokaryotes > Bacteria > Bacilli > Geobacillus)
Projected from a reference pathway through KEGG orthologs, so not all of it need apply to this organism.
Class: Metabolism > Xenobiotics biodegradation and metabolism

Reactions:
Acetaldehyde => Acetyl-CoA. Acetaldehyde + CoA + NAD+ <=> Acetyl-CoA + NADH + H+ (R00228, EC 1.2.1.10). Catalysed by acetaldehyde dehydrogenase: A0V43_04650.
2-Hydroxymuconate <=> gamma-Oxalocrotonate (R03966, EC 5.3.2.6). Catalysed by 4-oxalocrotonate tautomerase: A0V43_04665, A0V43_14720.
gamma-Oxalocrotonate => 2-Hydroxy-2,4-pentadienoate. gamma-Oxalocrotonate <=> 2-Hydroxy-2,4-pentadienoate + CO2 (R02602, EC 4.1.1.77). Catalysed by 2-oxo-3-hexenedioate decarboxylase: A0V43_04660.
